# Ubiquinone and other terpenoid-quinone biosynthesis - Sporosarcina sp. P37
KEGG pathway spop00130
Organism: Sporosarcina sp. P37 (Prokaryotes > Bacteria > Bacilli > Sporosarcina)
The steps and any description are KEGG's general ones. This genome's genes are matched to them by orthology.
Class: Metabolism > Metabolism of cofactors and vitamins

[Menaquinone biosynthesis, chorismate (+ polyprenyl-PP) => menaquinol (module M00116, partly present)]
1) Chorismate <=> Isochorismate (R01717, EC 5.4.4.2). Catalysed by menaquinone-specific isochorismate synthase: SporoP37_04210.
2) Isochorismate => 2-Succinyl-5-enolpyruvyl-6-hydroxy-3-cyclohexene-1-carboxylate. Isochorismate + 2-Oxoglutarate <=> 2-Succinyl-5-enolpyruvyl-6-hydroxy-3-cyclohexene-1-carboxylate + CO2 (R08165, EC 2.2.1.9). Catalysed by 2-succinyl-5-enolpyruvyl-6-hydroxy-3-cyclohexene-1-carboxylate synthase: SporoP37_04205.
3) 2-Succinyl-5-enolpyruvyl-6-hydroxy-3-cyclohexene-1-carboxylate => (1R,6R)-6-Hydroxy-2-succinylcyclohexa-2,4-diene-1-carboxylate. 2-Succinyl-5-enolpyruvyl-6-hydroxy-3-cyclohexene-1-carboxylate <=> (1R,6R)-6-Hydroxy-2-succinylcyclohexa-2,4-diene-1-carboxylate + Pyruvate (R08166, EC 4.2.99.20). Catalysed by 2-succinyl-6-hydroxy-2,4-cyclohexadiene-1-carboxylate synthase: SporoP37_04200.
4) (1R,6R)-6-Hydroxy-2-succinylcyclohexa-2,4-diene-1-carboxylate => 2-Succinylbenzoate. 2-Succinylbenzoate + H2O <=> (1R,6R)-6-Hydroxy-2-succinylcyclohexa-2,4-diene-1-carboxylate (R04031, EC 4.2.1.113). Catalysed by o-succinylbenzoate synthase: SporoP37_03845.
5) 2-Succinylbenzoate => 2-Succinylbenzoyl-CoA. ATP + 2-Succinylbenzoate + CoA <=> AMP + Diphosphate + 2-Succinylbenzoyl-CoA (R04030, EC 6.2.1.26). Catalysed by o-succinylbenzoate---CoA ligase: SporoP37_04190.
6) 2-Succinylbenzoyl-CoA <=> 1,4-Dihydroxy-2-naphthoyl-CoA. 2-Succinylbenzoyl-CoA <=> 1,4-Dihydroxy-2-naphthoyl-CoA + H2O (R07263, EC 4.1.3.36). Catalysed by naphthoate synthase: SporoP37_04195.
7) 1,4-Dihydroxy-2-naphthoyl-CoA => 1,4-Dihydroxy-2-naphthoate. Reaction R07262. No gene is listed for this step.
8) 1,4-Dihydroxy-2-naphthoate + all-trans-Polyprenyl diphosphate => Demethylmenaquinol. all-trans-Polyprenyl diphosphate + 1,4-Dihydroxy-2-naphthoate <=> Demethylmenaquinol + Diphosphate + CO2 (R10757, EC 2.5.1.74). Catalysed by 1,4-dihydroxy-2-naphthoate polyprenyltransferase: SporoP37_04215.
9) Demethylmenaquinol => Menaquinol. Demethylmenaquinol + S-Adenosyl-L-methionine <=> Menaquinol + S-Adenosyl-L-homocysteine (R09736, EC 2.1.1.163). Catalysed by demethylmenaquinone methyltransferase / 2-methoxy-6-polyprenyl-1,4-benzoquinol methylase: SporoP37_15445.

[Further reactions]
2-Methoxy-6-all-trans-polyprenyl-1,4-benzoquinol => 5-Methoxy-2-methyl-3-(all-trans-polyprenyl)benzene-1,4-diol. S-Adenosyl-L-methionine + 2-Methoxy-6-all-trans-polyprenyl-1,4-benzoquinol <=> S-Adenosyl-L-homocysteine + 5-Methoxy-2-methyl-3-(all-trans-polyprenyl)benzene-1,4-diol (R09737, EC 2.1.1.201). Catalysed by demethylmenaquinone methyltransferase / 2-methoxy-6-polyprenyl-1,4-benzoquinol methylase: SporoP37_15445.
Phylloquinone => Phylloquinol. Phylloquinone + NADH + H+ <=> Phylloquinol + NAD+ (R03816, EC 1.6.5.2). Catalysed by NAD(P)H dehydrogenase (quinone): SporoP37_10295, SporoP37_06700.
Menaquinone => Menaquinol. Menaquinone + H+ + NADH <=> Menaquinol + NAD+ (R02964, EC 1.6.5.2). Catalysed by NAD(P)H dehydrogenase (quinone): SporoP37_10295, SporoP37_06700.
2-Polyprenyl-6-methoxy-1,4-benzoquinone + S-Adenosyl-L-methionine <=> 2-Polyprenyl-3-methyl-6-methoxy-1,4-benzoquinone + S-Adenosyl-L-homocysteine (R08774). Catalysed by demethylmenaquinone methyltransferase / 2-methoxy-6-polyprenyl-1,4-benzoquinol methylase: SporoP37_15445.
